# Biosynthesis of various plant secondary metabolites - Aquimarina sp. AD1
KEGG pathway aqa00999
Organism: Aquimarina sp. AD1 (Prokaryotes > Bacteria > Bacteroidota > Aquimarina)
Genes are placed on KEGG's reference pathway by orthology. The organism may not use every step.
Class: Metabolism > Biosynthesis of other secondary metabolites

[Reactions]
* L-Methionine => S-Adenosyl-L-methionine. Orthophosphate + Diphosphate + S-Adenosyl-L-methionine <=> ATP + L-Methionine + H2O (R00177, EC 2.5.1.6). Catalysed by S-adenosylmethionine synthetase: D1815_20545.
* cis-beta-D-Glucosyl-2-hydroxycinnamate => cis-2-Hydroxycinnamate. cis-beta-D-Glucosyl-2-hydroxycinnamate + H2O <=> cis-2-Hydroxycinnamate + D-Glucose (R04998, EC 3.2.1.21). Catalysed by beta-glucosidase: bglX (D1815_06515), bglX (D1815_07605), D1815_14290, bglX (D1815_14295), D1815_16120; beta-glucosidase: D1815_20670.

[Compounds on the reference map, across all species]
S-Adenosyl-L-methionine; Acetyl-CoA; Oxaloacetate; L-Aspartate; L-Methionine; Phosphoenolpyruvate; L-Tryptophan; L-Phenylalanine; L-Tyrosine; Malonyl-CoA; Anthranilate; Agmatine; p-Coumaroyl-CoA; Chorismate; Prephenate; Caffeoyl-CoA; Geranylgeranyl diphosphate; Feruloyl-CoA; trans-Cinnamate; trans,trans-Farnesyl diphosphate; Indole; Shikimate; Coniferyl alcohol; Squalene; Bergaptol; Xanthotoxol; (S)-2,3-Epoxysqualene; 1-O-Galloyl-beta-D-glucose; 3-(2-Hydroxyphenyl)propanoate; Gallate; Scopolin; Bergapten; Scopoletin; trans-2-Hydroxycinnamate; Xanthotoxin; Isopimpinellin; Dihydrocoumarin; 3-Dehydroshikimate; 5-Hydroxyxanthotoxin; Indoleglycerol phosphate; p-Coumaroylagmatine; Pentagalloylglucose; DIMBOA-glucoside; trans-beta-D-Glucosyl-2-hydroxycinnamate; Nicotianamine; (+)-Pinoresinol; cis-2-Hydroxycinnamate; cis-beta-D-Glucosyl-2-hydroxycinnamate; Coumarin; Zeaxanthin; Dronabinol; Cannabidiol; Gramine; Hordatine A; Hordatine B; Crocetin; Crocin; beta-Amyrin; Echinocystic acid; Ginsenoside Rg1; Quillaic acid; Angelicin; Esculetin; Fraxetin; Marmesin; Psoralen; Scoparone; Umbelliferone; Deoxypodophyllotoxin; Dihydroanhydropodorhizol; Lariciresinol; Matairesinol; Cannabidiolic acid; Podophyllotoxin; 3-Hydroxyindolin-2-one; Indolin-2-one; 2'-Deoxymugineic acid; 3''-Deamino-3''-oxonicotianamine; Mugineic acid; 3-Epihydroxymugineic acid; 3-Epihydroxy-2'-deoxymugineic acid; HBOA; DIBOA; DIBOA-glucoside; Picrocrocin; Safranal; Oleanolic acid; trans-Crocetin (beta-D-glucosyl) (beta-D-gentibiosyl) ester; TRIBOA-glucoside; Isoscopoletin; Osthenol; Demethylsuberosin; Secoisolariciresinol; Feruloylagmatine; (+)-Columbianetin; Crocetin dialdehyde; (3S)-3-Hydroxycyclocitral; Dammarenediol-II; beta-D-Glucosyl crocetin; Bis(beta-D-glucosyl) crocetin; beta-D-Gentiobiosyl crocetin; Cannabigerolate; 3,5,7-Trioxododecanoyl-CoA; 2,4-Dihydroxy-6-pentylbenzoate; (-)-Lariciresinol; (-)-Pinoresinol; (+)-Secoisolariciresinol; Ginsenoside Rb1; Protopanaxadiol; Protopanaxatriol; Ginsenoside Rd; Ginsenoside Rg3; Ginsenoside F2; Ginsenoside F1; beta-Citraurin; Bursehernin; (-)-5'-Demethylyatein; Pluviatolide; 6-Hydroxyferuloyl-CoA; 3-(Aminomethyl)indole; (1H-Indol-3-yl)-N-methylmethanamine; Delta9-Tetrahydrocannabinolate; Sideretin; 2,4-Dihydroxycinnamoyl-CoA; Ginsenoside C-K; (20S)-Ginsenoside Rh2; Ginsenoside Rh1; Bergamottin; Epoxybergamottin; 6',7'-Dihydroxybergamottin; 3,5-Dehydroshikimate; 5,8-Dihydroxypsoralen; 8-Hydroxybergapten; 6,7,8-Trihydroxycoumarin; Quillaic acid 3-O-beta-D-glucuronide; Quillaic acid 3-O-beta-D-galactosyl-1,2-beta-D-glucuronide; Quillaic acid 3-O-beta-D-xylosyl-1,3-(beta-D-galactosyl-1,2)-beta-D-glucuronide; Quillaic acid 3-O-alpha-L-rhamnosyl-1,3-(beta-D-galactosyl-1,2)-beta-D-glucuronide; Quillaic acid 3-O-beta-D-xylosyl-1,3-(beta-D-galactosyl-1,2)-beta-D-glucuronide-28-O-beta-D-fucoside; Quillaic acid 3-O-alpha-L-rhamnosyl-1,3-(beta-D-galactosyl-1,2)-beta-D-glucuronide-28-O-beta-D-fucoside; Quillaic acid 3-O-beta-D-xylosyl-1,3-(beta-D-galactosyl-1,2)-beta-D-glucuronide-28-O-alpha-L-rhamnosyl-1,2-beta-D-fucoside; Quillaic acid 3-O-alpha-L-rhamnosyl-1,3-(beta-D-galactosyl-1,2)-beta-D-glucuronide-28-O-alpha-L-rhamnosyl-1,2-beta-D-fucoside; Quillaic acid 3-O-beta-D-xylosyl-1,3-(beta-D-galactosyl-1,2)-beta-D-glucuronide-28-O-beta-D-xylosyl-1,4-alpha-L-rhamnosyl-1,2-beta-D-fucoside; Quillaic acid 3-O-alpha-L-rhamnosyl-1,3-(beta-D-galactosyl-1,2)-beta-D-glucuronide-28-O-beta-D-xylosyl-1,4-alpha-L-rhamnosyl-1,2-beta-D-fucoside; Quillaic acid 3-O-beta-D-xylosyl-1,3-(beta-D-galactosyl-1,2)-beta-D-glucuronide-28-O-beta-D-xylosyl-1,3-beta-D-xylosyl-1,4-alpha-L-rhamnosyl-1,2-beta-D-fucoside; Quillaic acid 3-O-alpha-L-rhamnosyl-1,3-(beta-D-galactosyl-1,2)-beta-D-glucuronide-28-O-beta-D-xylosyl-1,3-beta-D-xylosyl-1,4-alpha-L-rhamnosyl-1,2-beta-D-fucoside; Quillaic acid 3-O-beta-D-xylosyl-1,3-(beta-D-galactosyl-1,2)-beta-D-glucuronide-28-O-beta-D-apiosyl-1,3-beta-D-xylosyl-1,4-alpha-L-rhamnosyl-1,2-beta-D-fucoside; Quillaic acid 3-O-alpha-L-rhamnosyl-1,3-(beta-D-galactosyl-1,2)-beta-D-glucuronide-28-O-beta-D-apiosyl-1,3-beta-D-xylosyl-1,4-alpha-L-rhamnosyl-1,2-beta-D-fucoside; Quillaic acid 3-O-beta-D-xylosyl-1,3-(beta-D-galactosyl-1,2)-beta-D-glucuronide 28-O-beta-D-apiosyl-1,3-beta-D-xylosyl-1,4-(beta-D-glucosyl-1,3)-alpha-L-rhamnosyl-1,2-(alpha-L-rhamnosyl-1,3)-4-O-acetyl-beta-D-fucoside

[Related pathways]
* Glycolysis / Gluconeogenesis; Citrate cycle (TCA cycle); Cysteine and methionine metabolism; Phenylalanine, tyrosine and tryptophan biosynthesis; Terpenoid backbone biosynthesis
